2013020.0 (lanl/friendlyNets): Glycine, serine and threonine metabolism
Organism: Bifidobacterium sp. N4G05
22 reactions and 25 genes.
The model file names no subsystems; reactions are grouped by the subsystem or pathway that their identifiers have in BiGG, VMH, KEGG or MetaCyc, so a group may be only a fragment of its pathway.

- ATP + L-Aspartate ⇌ 4-Phospho-L-aspartate + ADP in the cytosol. ATP:L-aspartate 4-phosphotransferase (EC 2.7.2.4), encoded by WP_099571094.1 or WP_099571095.1.
- NADPH + H+ + 4-Phospho-L-aspartate → NADP + Phosphate + L-Aspartate4-semialdehyde in the cytosol. L-Aspartate-4-semialdehyde:NADP+ oxidoreductase (phosphorylating) (EC 1.2.1.11), encoded by WP_099594929.1.
- L-Homoserine + NAD ⇌ NADH + H+ + L-Aspartate4-semialdehyde in the cytosol. L-Homoserine:NAD+ oxidoreductase (EC 1.1.1.3), encoded by WP_099595047.1.
- NADP + L-Homoserine ⇌ NADPH + H+ + L-Aspartate4-semialdehyde in the cytosol. L-Homoserine:NADP+ oxidoreductase (EC 1.1.1.3), encoded by WP_099595047.1.
- Glycerate + ATP → 3-Phosphoglycerate + ADP + H+ in the cytosol. ATP:(R)-glycerate 3-phosphotransferase (EC 2.7.1.31), encoded by WP_099595276.1.
- NAD + 3-Phosphoglycerate ⇌ 3-Phosphonooxypyruvate + NADH + H+ in the cytosol. 3-Phospho-D-glycerate:NAD+ 2-oxidoreductase (EC 1.1.1.95), encoded by WP_099594839.1 or WP_099595118.1 or WP_099595209.1.
- 2-Oxoglutarate + phosphoserine ⇌ L-Glutamate + 3-Phosphonooxypyruvate in the cytosol. 3-Phosphoserine:2-oxoglutarate aminotransferase (EC 2.6.1.52), encoded by WP_099594793.1.
- ATP + L-Homoserine → O-Phospho-L-homoserine + ADP + H+ in the cytosol. ATP:L-homoserine O-phosphotransferase (EC 2.7.1.39), encoded by WP_099595046.1 or WP_099594809.1.
- H2O + O-Phospho-L-homoserine → Phosphate + L-Threonine in the cytosol. O-phospho-L-homoserine phosphate-lyase (adding water;L-threonine-forming) (EC 4.2.3.1, 4.2.99.2), encoded by WP_099595644.1.
- L-Threonine → 2-Oxobutyrate + NH3 in the cytosol. L-threonine ammonia-lyase (2-oxobutanoate-forming) (EC 4.3.1.19), encoded by WP_099571442.1.
- L-Threonine ⇌ Glycine + Acetaldehyde in the cytosol. L-threonine acetaldehyde-lyase (glycine-forming) (EC 4.1.2.5), encoded by WP_099595471.1.
- H2O + Glycine + 5-10-Methylenetetrahydrofolate ⇌ Tetrahydrofolate + L-Serine in the cytosol. 5,10-Methylenetetrahydrofolate:glycine hydroxymethyltransferase (EC 2.1.2.1), encoded by WP_180753437.1.
- L-Serine → Pyruvate + NH3 in the cytosol. L-serine ammonia-lyase (EC 4.2.1.13, 4.3.1.17, 4.3.1.19), encoded by WP_099571442.1 or (WP_099595374.1 and WP_099595374.1).
- L-Serine + Indoleglycerol phosphate → H2O + L-Tryptophan + Glyceraldehyde3-phosphate in the cytosol. L-serine hydro-lyase [adding 1-C-(indol-3-yl)glycerol 3-phosphate; L-tryptophan and glyceraldehyde-3-phosphate-forming] (EC 4.2.1.20), encoded by WP_099595637.1 and WP_099595636.1.
- L-Serine + Homocysteine ⇌ (2R)-2-azaniumyl-4-{[(2R)-2-azaniumyl-2-carboxylatoethyl]sulfanyl}butanoate + H2O in the cytosol. L-serine hydro-lyase (adding homocysteine; L-cystathionine-forming) (EC 4.2.1.22), encoded by WP_099595512.1.
- S-Aminomethyldihydrolipoylprotein + Tetrahydrofolate → NH3 + 5-10-Methylenetetrahydrofolate + Dihydrolipolprotein in the cytosol. S-aminomethyldihydrolipoylprotein:(6S)-tetrahydrofolate aminomethyltransferase (ammonia-forming) (EC 2.1.2.10), encoded by WP_039199161.1.
- Dihydrolipolprotein + NAD ⇌ Lipoylprotein + NADH + H+ in the cytosol. dihydrolipoylprotein:NAD+ oxidoreductase (EC 1.8.1.4), encoded by WP_099595895.1.
- L-Allothreonine ⇌ Glycine + Acetaldehyde in the cytosol. L-Allothreonine acetaldehyde-lyase (EC 4.1.2.48, 4.1.2.49, 4.1.2.5), encoded by WP_099595471.1.
- Glycine + H+ + Succinyl-CoA → CoA + CO2 + 5-Aminolevulinate in the cytosol. Succinyl-CoA:glycine C-succinyl-transferase(decarboxylating) (EC 2.3.1.37), no gene assigned.
- phosphoserine + H2O → Phosphate + L-Serine in the cytosol. O-phospho-L-serine phosphohydrolase (EC 3.1.3.3), encoded by WP_099595459.1.
- H2O + Cystathionine → NH3 + L-Cysteine + 2-Oxobutyrate in the cytosol. L-cystathionine cysteine-lyase (deaminating; 2-oxobutanoate-forming) (EC 4.4.1.1), encoded by WP_099595359.1 or WP_143433098.1.
- NAD + Choline ⇌ Betaine aldehyde + NADH + H+ in the cytosol. choline dehydrogenase (EC 1.1.1.1), encoded by WP_099594831.1.

Genes: WP_099571442.1, WP_099595374.1, WP_099595895.1, WP_099571094.1, WP_099571095.1, WP_099595276.1, WP_180753437.1, WP_099595047.1, WP_099594929.1, WP_099595046.1, WP_099594809.1, WP_099595459.1, WP_099595644.1, WP_099594839.1, WP_099595118.1, WP_099595209.1, WP_039199161.1, WP_099595359.1, WP_143433098.1, WP_099595471.1, WP_099594831.1, WP_099595637.1, WP_099595636.1, WP_099594793.1, WP_099595512.1